One subsystem of 74426.49 (emmamglass/PATHGENN), a genome-scale metabolic model of Collinsella aerofaciens: 3 reactions and 1 gene.
The model file names no subsystems; reactions are grouped by the subsystem or pathway that their identifiers have in BiGG, VMH, KEGG or MetaCyc, so a group may be only a fragment of its pathway.
Gene identifiers with a prefix, such as ibu:IB211_02968, appear to be sequence matches in KEGG and can belong to other species.

1. rxn07804, EC 1.-.-.-
   Trinitrotoluene + 2 NADPH + 2 H+ <-> 4-Hydroxylamino-2,6-dinitrotoluene + H2O + 2 NADP  (cytosol)
   Genes: ibu:IB211_02968

2. rxn07807, EC 1.-.-.-
   2 NADH + 2 H+ + Trinitrotoluene <-> H2O + 2 NAD + 4-Hydroxylamino-2,6-dinitrotoluene  (cytosol)
   Genes: ibu:IB211_02968

3. rxn07832, EC 1.-.-.-
   2 NADH + 2 H+ + Trinitrotoluene <-> 2-Hydroxylamino-4,6-dinitrotoluene + H2O + 2 NAD  (cytosol)
   Genes: ibu:IB211_02968

Subsystem: Nitrotoluene degradation